A KEGG organism pathway
Organism: Rhodothermaceae bacterium RA (Prokaryotes > Bacteria > Rhodothermota > unclassified Rhodothermaceae)
Derived from the reference map by orthology, which does not show that the pathway is active here.

Reaction sequence 1 (genes listed for only part of it):
(1) Sulfate => Adenylyl sulfate. ATP + Sulfate <=> Diphosphate + Adenylyl sulfate (R00529, EC 2.7.7.4). Catalysed by sulfate adenylyltransferase: AWN76_000950.
(2) Adenylyl sulfate => 3'-Phosphoadenylyl sulfate. Reaction R00509. No gene is listed for this step.
(3) 3'-Phosphoadenylyl sulfate => Sulfite. Thioredoxin + 3'-Phosphoadenylyl sulfate <=> Thioredoxin disulfide + Sulfite + Adenosine 3',5'-bisphosphate (R02021, EC 1.8.4.8). Catalysed by phosphoadenosine phosphosulfate reductase: AWN76_014915.
(4) Sulfite => Hydrogen sulfide. Hydrogen sulfide + 6 Oxidized ferredoxin + 3 H2O <=> Sulfite + 6 Reduced ferredoxin + 6 H+ (R00859, EC 1.8.7.1). Catalysed by sulfite reductase (ferredoxin): AWN76_014925.

Name of this pathway: Sulfur cycle - Rhodothermaceae bacterium RA
KEGG pathway rbar01320
Class: Pathway map
